Pyrimidine metabolism in Clostridioides difficile R20291
Subsystem of Clostridium difficile R20291 (csbl/Jenior_CdifficileGENRE_2021), a genome-scale metabolic model of Clostridioides difficile R20291. It holds 12 reactions and 16 genes.
The model file names no subsystems; reactions are grouped by the subsystem or pathway that their identifiers have in BiGG, VMH, KEGG or MetaCyc, so a group may be only a fragment of its pathway.

1. 2'-Deoxycytidine 5'-monophosphate phosphohydrolase (rxn01218_c), EC 3.1.3.-, 3.1.3.5
   Phosphate + Deoxycytidine => H2O + dCMP  (cytosol)
   Genes: 645463.3.peg.2583

2. dCMP aminohydrolase (rxn01217_c), EC 3.5.4.12
   H2O + H+ + dCMP => NH3 + dUMP  (cytosol)
   Genes: 645463.3.peg.1948 or 645463.3.peg.3516

3. dCTP aminohydrolase (dUMP-forming) (rxn05059_c), EC 3.5.4.30
   2 H2O + dCTP <=> PPi + NH3 + H+ + dUMP  (cytosol)
   Genes: 645463.3.peg.2486 or 645463.3.peg.769

4. 5,10-Methylenetetrahydrofolate:dUMP C-methyltransferase (rxn01520_c), EC 2.1.1.45
   5-10-Methylenetetrahydrofolate + dUMP => dTMP + Dihydrofolate  (cytosol)
   Genes: 645463.3.peg.57

5. ATP:dTMP phosphotransferase (rxn01513_c), EC 2.7.4.12, 2.7.4.13, 2.7.4.9
   ATP + H+ + dTMP => ADP + dTDP  (cytosol)
   Genes: 645463.3.peg.3591

6. ITP:cytidine 5'-phosphotransferase (rxn00707_c), EC 2.7.1.48
   ITP + Cytidine <=> CMP + H+ + IDP  (cytosol)
   Genes: 645463.3.peg.1826

7. Deoxycytidine aminohydrolase (rxn01800_c), EC 3.5.4.14, 3.5.4.5
   H2O + H+ + Deoxycytidine => NH3 + Deoxyuridine  (cytosol)
   Genes: 645463.3.peg.2486 or 645463.3.peg.704 or 645463.3.peg.769

8. deoxyuridine:orthophosphate 2-deoxy-D-ribosyltransferase (rxn01799_c), EC 2.4.2.1, 2.4.2.23, 2.4.2.3
   Phosphate + Deoxyuridine <=> Uracil + deoxyribose-1-phosphate  (cytosol)
   Genes: 645463.3.peg.1129 or 645463.3.peg.1130

9. UMP:diphosphate phospho-alpha-D-ribosyltransferase (rxn00711_c), EC 2.4.2.9
   Uracil + PRPP => PPi + H+ + UMP  (cytosol)
   Genes: 645463.3.peg.2642 and 645463.3.peg.3519

10. NADPH:oxidized-thioredoxin oxidoreductase (rxn05289_c), EC 1.6.4.5, 1.8.1.9
   NADPH + H+ + trdox <=> NADP + trdrd  (cytosol)
   Genes: 645463.3.peg.1694 or 645463.3.peg.2167 or 645463.3.peg.2391

11. Fumarate dependent DHORD (rxn13251_c), EC 1.3.98.1
   2 H+ + Fumarate + S-Dihydroorotate <=> Succinate + Orotate  (cytosol)

12. CTP diphosphohydrolase (diphosphate-forming) (rxn00367_c), EC 3.6.1.-, 3.6.1.65, 3.6.1.8
   H2O + CTP <=> PPi + CMP + 2 H+  (cytosol)

Genes: 645463.3.peg.2583, 645463.3.peg.1948, 645463.3.peg.3516, 645463.3.peg.1826, 645463.3.peg.2642, 645463.3.peg.3519, 645463.3.peg.2486, 645463.3.peg.769, 645463.3.peg.704, 645463.3.peg.1129, 645463.3.peg.1130, 645463.3.peg.3591, 645463.3.peg.1694, 645463.3.peg.2167, 645463.3.peg.2391, 645463.3.peg.57